De Novo Triacylglycerol Biosynthesis TG(22:0/20:1(11Z)/20:5(5Z,8Z,11Z,14Z,17Z)) (PW154970)

Organism: Bos taurus
Category: Metabolic
Propagated by homology from PW020614

Reactions among these elements:
1. Dihydroxyacetone phosphate + NADH => Glycerol 3-phosphate + NAD; catalysed by Glycerol-3-phosphate dehydrogenase [NAD(+)], cytoplasmic (GPD1)
2. Docosanoyl-CoA + Glycerol 3-phosphate => Coenzyme A + LysoPA(22:0/0:0); catalysed by Glycerol-3-phosphate acyltransferase (GNPAT)
3. LysoPA(22:0/0:0) + Gondoyl-CoA => Coenzyme A + PA(22:0/20:1(11Z)); catalysed by 1-Acyl-sn-glycerol-3-phosphate acyltransferase
4. PA(22:0/20:1(11Z)) + Water => DG(22:0/20:1(11Z)/0:0) + Phosphate; catalysed by Phosphatidate phosphatase
5. DG(22:0/20:1(11Z)/0:0) + Eicosapentaenoyl-CoA => TG(22:0/20:1(11Z)/20:5(5Z,8Z,11Z,14Z,17Z)) + Coenzyme A; catalysed by Diacylglycerol O-acyltransferase

Proteins:
Glycerol-3-phosphate dehydrogenase [NAD(+)], cytoplasmic (GPD1, Q5EA88)

Metabolites:
Coenzyme A; DG(22:0/20:1(11Z)/0:0); Dihydroxyacetone phosphate; Docosanoyl-CoA; Eicosapentaenoyl-CoA; Glycerol 3-phosphate; Gondoyl-CoA; Hydrogen Ion; LysoPA(22:0/0:0); NAD; NADH; PA(22:0/20:1(11Z)); Phosphate; TG(22:0/20:1(11Z)/20:5(5Z,8Z,11Z,14Z,17Z)); Water

Description:
A triglyceride (TG, triacylglycerol, TAG, or triacylglyceride) is an ester derived from glycerol and three fatty acids. Triglycerides are the main constituents of body fat in humans and other animals, as well as vegetable fat. They are also present in the blood to enable the bidirectional transference of adipose fat and blood glucose from the liver, and are a major component of human skin oils. (Wikipedia) De novo biosynthesis of triglycerides is also known as the phosphatidic acid pathway, and it is mainly associated with the liver and adipose tissue. All membrane-localized enzymes are coloured dark green in the image. First, dihydroxyacetone phosphate (or glycerone phosphate) from glycolysis is used by the cytosolic enzyme glycerol-3-phosphate dehydrogenase [NAD(+)] to synthesize sn-glycerol 3-phosphate. Second, the mitochondrial outer membrane enzyme glycerol-3-phosphate acyltransferase esterifies an acyl-group to the sn-1 position of sn-glycerol 3-phosphate to form 1-acyl-sn-glycerol 3-phosphate (lysophosphatidic acid or LPA). The next three steps are localized to the endoplasmic reticulum membrane. The enzyme 1-acyl-sn-glycerol-3-phosphate acyltransferase converts LPA into phosphatidic acid (1,2-diacyl-sn-glycerol 3-phosphate) by esterifying an acyl-group to the sn-2 position of the glycerol backbone. Next, magnesium-dependent phosphatidate phosphatase catalyzes the conversion of phosphatidic acid into diacylglycerol. Last, the enzyme diacylglycerol O-acyltransferase synthesizes triacylglycerol from diacylglycerol and a fatty acyl-CoA.